One subsystem of AGORA2 Escherichia coli O104 H4 str 11 02033 1, a genome-scale metabolic model of Escherichia coli O104 H4 str 11 02033 1, version 2.01: 32 reactions and 38 genes.

1. acyl-CoA dehydrogenase (Isobutiryl-CoA), EC 1.3.8.1
   2 isobutyryl-CoA(4-) + O2 => 2 2-Methylprop-2-enoyl-CoA + 2 H2O  (cytosol)
   Genes: BAE60_RS17690

2. (2S)-alpha-Leucine 2,3-aminomutase
   L-leucine <=> (3R)-beta-Leucine  (cytosol)
   Genes: BAE60_RS01340

3. dihydroxy-acid dehydratase (2,3-dihydroxy-3-methylbutanoate), EC 4.2.1.9
   (R)-2,3-Dihydroxy-3-methylbutanoate => 3-methyl-2-oxobutanoate + H2O  (cytosol)
   Genes: 1240769.3.2491.peg

4. 3-methyl-2-oxobutanoate synthase, EC 2.3.3.13, 4.1.3.12
   3-Carboxy-3-hydroxy-4-methylpentanoate + CoA + H+ <=> 3-methyl-2-oxobutanoate + Acetyl-CoA + H2O  (cytosol)
   Genes: 1240769.3.3379.peg

5. Valine Transaminase, EC 2.6.1.42, 2.6.1.6
   2-Oxoglutarate + L-valine <=> 3-methyl-2-oxobutanoate + L-glutamate  (cytosol)
   Genes: 1240769.3.2490_18.peg

6. Valine-pyruvate aminotransferase, reversible, EC 2.6.1.66
   Pyruvate + L-valine <=> 3-methyl-2-oxobutanoate + L-alanine  (cytosol)
   Genes: 1240769.3.2220.peg

7. Isoleucine Transaminase, EC 2.6.1.42
   2-Oxoglutarate + L-isoleucine <=> 3-methyl-2-oxopentanoate + L-glutamate  (cytosol)
   Genes: 1240769.3.2490_18.peg

8. 2-oxoisovalerate dehydrogenase (acylating; 3-methyl-2-oxopentanoate), EC 1.2.1.25
   3-methyl-2-oxopentanoate + CoA + NAD+ => 2-methylbutanoyl-CoA(4-) + CO2 + NADH  (cytosol)

9. (S)-2-methylbutanoyl-CoA:oxygen 2,3-oxidoreductase, EC 1.3.8.1
   2 2-methylbutanoyl-CoA(4-) + O2 => 2 2-methylcrotonoyl-CoA(4-) + 2 H2O  (cytosol)
   Genes: BAE60_RS17690

10. Leucine Transaminase, EC 2.6.1.42, 2.6.1.6, 2.6.1.67
   2-Oxoglutarate + L-leucine <=> 4-methyl-2-oxopentanoate + L-glutamate  (cytosol)
   Genes: 1240769.3.2490_18.peg

11. 2-oxoisovalerate dehydrogenase (acylating; 4-methyl-2-oxopentaoate), EC 1.2.1.25
   4-methyl-2-oxopentanoate + CoA + NAD+ <=> CO2 + Isovaleryl-CoA + NADH  (cytosol)

12. 3 hydroxyisobutyrate dehydrogenase, EC 1.1.1.31
   3-hydroxy-2-methylpropanoate + NAD+ => 2-methyl-3-oxopropanoate + H+ + NADH  (cytosol)
   Genes: BAE60_RS01710 or BAE60_RS12695

13. (2R,3S)-3-methylmalate:NAD+ oxidoreductase
   D-erythro-3-Methylmalate + NAD+ => 2-Oxobutanoate + CO2 + NADH  (cytosol)
   Genes: 1240769.3.3378.peg

14. (S)-2-Aceto-2-hydroxybutanoate pyruvate-lyase (carboxylating), EC 2.2.1.6
   2-Oxobutanoate + Hydroxy ethyl Thiamin diphosphate <=> (S)-2-Aceto-2-hydroxybutanoate + Thiamine diphosphate  (cytosol)
   Genes: 1240769.3.2389_7.peg or 1240769.3.2390_6.peg or 1240769.3.2488_6.peg or 1240769.3.2489_7.peg or 1240769.3.3384_6.peg or 1240769.3.3385_7.peg

15. (S)-2-Aceto-2-hydroxybutanoate isomerase, EC 1.1.1.86, 5.4.99.3
   (S)-2-Aceto-2-hydroxybutanoate <=> (R)-3-Hydroxy-3-methyl-2-oxopentanoate  (cytosol)
   Genes: (WP_001387186.1 or BAE60_RS12315) or (WP_001387186.1 or BAE60_RS12315)

16. (R)-2,3-Dihydroxy-3-methylpentanoate:NADP+ oxidoreductase, EC 1.1.1.86
   (R)-2,3-Dihydroxy-3-methylpentanoate + NADP+ <=> (R)-3-Hydroxy-3-methyl-2-oxopentanoate + H+ + NADPH  (cytosol)
   Genes: (BAE60_RS12315 or WP_001387186.1) or (WP_001387186.1 or BAE60_RS12315)

17. ketol-acid reductoisomerase (2-Acetolactate), EC 1.1.1.86
   (S)-2-Aceto-2-hydroxybutanoate + H+ + NADPH <=> (R)-2,3-Dihydroxy-3-methylpentanoate + NADP+  (cytosol)
   Genes: 1240769.3.2494.peg

18. Dihydroxy-acid dehydratase (2,3-dihydroxy-3-methylpentanoate), EC 4.2.1.9
   (R)-2,3-Dihydroxy-3-methylpentanoate => 3-methyl-2-oxopentanoate + H2O  (cytosol)
   Genes: 1240769.3.2491.peg

19. pyruvatethiamin diphosphate acetaldehydetransferase, EC 2.2.1.6
   H+ + Pyruvate + Thiamine diphosphate => CO2 + Hydroxy ethyl Thiamin diphosphate  (cytosol)
   Genes: ((BAE60_RS11760 or BAE60_RS16820 or BAE60_RS12285) and (BAE60_RS11755 or BAE60_RS12290 or BAE60_RS16825 or BAE60_RS15780 or WP_001252744.1)) or (WP_000003820.1 or BAE60_RS17005) or (WP_000168480.1 or WP_001387298.1)

20. 2-Acetolactate pyruvate-lyase (carboxylating), EC 2.2.1.6
   (S)-2-Acetolactate + Thiamine diphosphate <=> Hydroxy ethyl Thiamin diphosphate + Pyruvate  (cytosol)
   Genes: 1240769.3.2389_7.peg or 1240769.3.2390_6.peg or 1240769.3.2488_6.peg or 1240769.3.2489_7.peg or 1240769.3.3384_6.peg or 1240769.3.3385_7.peg

21. acetolactate synthase, EC 2.2.1.6
   H+ + 2 Pyruvate => (S)-2-Acetolactate + CO2  (cytosol)
   Genes: WP_000168480.1 or WP_001387298.1

22. (S)-2-Acetolactate isomerase, EC 5.4.99.3, 1.1.1.86
   (S)-2-Acetolactate <=> 2-Oxo-3-hydroxyisovalerate  (cytosol)
   Genes: 1240769.3.2494.peg

23. ketol-acid reductoisomerase (2,3-dihydroxy-3-methylbutanoate), EC 1.1.1.86
   (R)-2,3-Dihydroxy-3-methylbutanoate + NADP+ <=> 2-Oxo-3-hydroxyisovalerate + H+ + NADPH  (cytosol)
   Genes: 1240769.3.2494.peg

24. ketol-acid reductoisomerase (2,3-dihydroxy-3-methylbutanoate), EC 1.1.1.86
   (R)-2,3-Dihydroxy-3-methylbutanoate + NADP+ <=> (S)-2-Acetolactate + H+ + NADPH  (cytosol)
   Genes: 1240769.3.2494.peg

25. Lipoamide synthase, EC 1.2.4.1
   S-Acetyldihydrolipoamide + Thiamine diphosphate => Hydroxy ethyl Thiamin diphosphate + lipoamide  (cytosol)
   Genes: WP_000003820.1 or BAE60_RS17005

26. 3-isopropylmalate dehydrogenase (EC 1.1.1.85)
   3-Carboxy-2-hydroxy-4-methylpentanoate + NAD+ <=> 3-Carboxy-4-methyl-2-oxopentanoate + H+ + NADH  (cytosol)
   Genes: 1240769.3.3378.peg

27. 2-Oxo-4-methyl-3-carboxypentanoate decarboxylation, EC 1.1.1.85
   3-Carboxy-4-methyl-2-oxopentanoate + H+ => 4-methyl-2-oxopentanoate + CO2  (cytosol)

28. 3-isopropylmalate dehydratase, EC 4.2.1.33
   3-Carboxy-2-hydroxy-4-methylpentanoate <=> 2-Isopropylmaleate + H2O  (cytosol)
   Genes: 1240769.3.3376_16.peg or 1240769.3.3377_15.peg

29. 2-isopropylmalate hydratase, EC 4.2.1.33
   2-Isopropylmaleate + H2O <=> 3-Carboxy-3-hydroxy-4-methylpentanoate  (cytosol)
   Genes: 1240769.3.3376_16.peg or 1240769.3.3377_15.peg

30. 2-Methylacetyl-CoA thiolase, EC 2.3.1.16
   2-methylacetoacetyl-CoA(4-) + CoA => Acetyl-CoA + Propanoyl-CoA  (cytosol)
   Genes: WP_000531990.1 or BAE60_RS12690 or BAE60_RS01715 or WP_000438788.1

31. Methylmalonyl Coenzyme A Decarboxylase, EC 4.1.1.9
   H+ + (S)-methylmalonyl-CoA(5-) => CO2 + Propanoyl-CoA  (cytosol)
   Genes: BAE60_RS04755 or WP_000122080.1

32. (2R,3S)-2-methylmalyl-CoA hydro-lyase (2-methylfumaryl-CoA-forming)
   L-erythro-3-Methylmalyl-CoA <=> H2O + H+ + Mesaconyl-CoA  (cytosol)
   Genes: BAE60_RS01710 or BAE60_RS12695

Genes: BAE60_RS12315, WP_001387186.1, 1240769.3.3379.peg, 1240769.3.2389_7.peg, 1240769.3.2390_6.peg, 1240769.3.2488_6.peg, 1240769.3.2489_7.peg, 1240769.3.3384_6.peg, 1240769.3.3385_7.peg, WP_000168480.1, WP_001387298.1, BAE60_RS11760, BAE60_RS16820, BAE60_RS12285, BAE60_RS11755, BAE60_RS12290, BAE60_RS16825, BAE60_RS15780, WP_001252744.1, WP_000003820.1, BAE60_RS17005, BAE60_RS17690, 1240769.3.2494.peg, BAE60_RS01340, 1240769.3.2491.peg, BAE60_RS01710, BAE60_RS12695, 1240769.3.2490_18.peg, 1240769.3.3378.peg, 1240769.3.3376_16.peg, 1240769.3.3377_15.peg, WP_000531990.1, BAE60_RS12690, BAE60_RS01715, WP_000438788.1, BAE60_RS04755, WP_000122080.1, 1240769.3.2220.peg

Subsystem: Valine, leucine, and isoleucine metabolism